Pathway: Metabolic pathways - Enterobacter sp. E20 (part 2 of 6)
KEGG pathway enx01100
Organism: Enterobacter sp. E20 (Prokaryotes > Bacteria > Enterobacteria > Enterobacter)
The steps and any description are KEGG's general ones. This genome's genes are matched to them by orthology.
Only part of this genome's gene assignments is listed here.

[KDO2-lipid A biosynthesis, Raetz pathway, LpxL-LpxM type (module M00060, complete in this genome)]
(6) Lipid A disaccharide <=> 2,3,2'3'-Tetrakis(3-hydroxytetradecanoyl)-D-glucosaminyl-1,6-beta-D-glucosamine 1,4'-bisphosphate. ATP + Lipid A disaccharide <=> ADP + 2,3,2'3'-Tetrakis(3-hydroxytetradecanoyl)-D-glucosaminyl-1,6-beta-D-glucosamine 1,4'-bisphosphate (R04657, EC 2.7.1.130). Catalysed by tetraacyldisaccharide 4'-kinase: lpxK (NI40_007145).
(7) 2,3,2'3'-Tetrakis(3-hydroxytetradecanoyl)-D-glucosaminyl-1,6-beta-D-glucosamine 1,4'-bisphosphate <=> 3-Deoxy-D-manno-octulosonyl-lipid IV(A). Reaction R04658.
(8) 3-Deoxy-D-manno-octulosonyl-lipid IV(A) <=> KDO2-lipid IVA. Reaction R05074.
(9) KDO2-lipid IVA <=> Lauroyl-KDO2-lipid IV(A). Dodecanoyl-[acyl-carrier protein] + KDO2-lipid IVA <=> Lauroyl-KDO2-lipid IV(A) + Acyl-carrier protein (R05146, EC 2.3.1.241). Catalysed by Kdo2-lipid IVA lauroyltransferase/acyltransferase: NI40_008245.
(10) Lauroyl-KDO2-lipid IV(A) <=> KDO2-lipid A. Tetradecanoyl-[acp] + Lauroyl-KDO2-lipid IV(A) <=> KDO2-lipid A + Acyl-carrier protein (R05075, EC 2.3.1.243). Catalysed by lauroyl-Kdo2-lipid IVA myristoyltransferase: NI40_013630.

[Citrate cycle, second carbon oxidation, 2-oxoglutarate => oxaloacetate (module M00011, complete in this genome)]
(1) 2-Oxoglutarate + Enzyme N6-(lipoyl)lysine => [Dihydrolipoyllysine-residue succinyltransferase] S-succinyldihydrolipoyllysine. Reaction R00621 then R03316 or R01700.
(2) [Dihydrolipoyllysine-residue succinyltransferase] S-succinyldihydrolipoyllysine => Succinyl-CoA + Enzyme N6-(dihydrolipoyl)lysine. Succinyl-CoA + Enzyme N6-(dihydrolipoyl)lysine <=> CoA + [Dihydrolipoyllysine-residue succinyltransferase] S-succinyldihydrolipoyllysine (R02570, EC 2.3.1.61). Catalysed by 2-oxoglutarate dehydrogenase E2 component (dihydrolipoamide succinyltransferase): NI40_006055.
(3) Enzyme N6-(dihydrolipoyl)lysine <=> Enzyme N6-(lipoyl)lysine. Enzyme N6-(dihydrolipoyl)lysine + NAD+ <=> Enzyme N6-(lipoyl)lysine + NADH + H+ (R07618, EC 1.8.1.4). Catalysed by dihydrolipoyl dehydrogenase: NI40_003645.
(4) Succinyl-CoA <=> Succinate. ATP + Succinate + CoA <=> ADP + Orthophosphate + Succinyl-CoA (R00405, EC 6.2.1.5). Catalysed by succinyl-CoA synthetase beta subunit: sucC (NI40_006060).
(5) Succinate <=> Fumarate. Quinone + Succinate <=> Hydroquinone + Fumarate (R02164, EC 1.3.5.1). Catalysed by succinate dehydrogenase flavoprotein subunit: sdhA (NI40_006040); succinate dehydrogenase iron-sulfur subunit: sdhB (NI40_006045); succinate dehydrogenase cytochrome b subunit: sdhC (NI40_006030); succinate dehydrogenase membrane anchor subunit: sdhD (NI40_006035); succinate dehydrogenase flavoprotein subunit: NI40_002095; succinate dehydrogenase iron-sulfur subunit: NI40_002090; succinate dehydrogenase subunit C: NI40_002085; succinate dehydrogenase subunit D: NI40_002080.
(6) Fumarate <=> (S)-Malate. (S)-Malate <=> Fumarate + H2O (R01082, EC 4.2.1.2). Catalysed by fumarate hydratase D: NI40_009530; fumarate hydratase, class I: NI40_009815, NI40_014235; fumarate hydratase, class II: fumC (NI40_009820).
(7) (S)-Malate <=> Oxaloacetate. (S)-Malate + NAD+ <=> Oxaloacetate + NADH + H+ (R00342, EC 1.1.1.37). Catalysed by malate dehydrogenase: NI40_019945. Alternatively: (S)-Malate + Quinone <=> Oxaloacetate + Hydroquinone (R00361, EC 1.1.5.4). Catalysed by malate dehydrogenase (quinone): NI40_015360.

[Glyoxylate cycle (module M00012, complete in this genome)]
(1) Acetyl-CoA + Oxaloacetate <=> Citrate. Citrate + CoA <=> Acetyl-CoA + H2O + Oxaloacetate (R00351, EC 2.3.3.1). Catalysed by citrate synthase: gltA (NI40_006025).
(2) Citrate <=> cis-Aconitate. Citrate <=> cis-Aconitate + H2O (R01325, EC 4.2.1.3). Catalysed by aconitate hydratase: NI40_012635; aconitate hydratase 2 / 2-methylisocitrate dehydratase: NI40_003660.
(3) cis-Aconitate <=> Isocitrate. Isocitrate <=> cis-Aconitate + H2O (R01900, EC 4.2.1.3). Catalysed by aconitate hydratase: NI40_012635; aconitate hydratase 2 / 2-methylisocitrate dehydratase: NI40_003660.
(4) Isocitrate <=> Glyoxylate. Isocitrate <=> Succinate + Glyoxylate (R00479, EC 4.1.3.1). Catalysed by isocitrate/methylisocitrate lyase: NI40_001095.
(5) Acetyl-CoA + Glyoxylate <=> (S)-Malate. (S)-Malate + CoA <=> Acetyl-CoA + H2O + Glyoxylate (R00472, EC 2.3.3.9). Catalysed by malate synthase: NI40_001090.
(6) (S)-Malate <=> Oxaloacetate. Reaction R00342 (NI40_019945), as in step 7 of module M00011.

[Lysine biosynthesis, succinyl-DAP pathway, aspartate => lysine (module M00016, complete in this genome)]
(1) L-Aspartate <=> 4-Phospho-L-aspartate. ATP + L-Aspartate <=> ADP + 4-Phospho-L-aspartate (R00480, EC 2.7.2.4). Catalysed by bifunctional aspartokinase / homoserine dehydrogenase 1: thrA (NI40_003185); bifunctional aspartokinase / homoserine dehydrogenase 2: metL (NI40_021665).
(2) 4-Phospho-L-aspartate <=> L-Aspartate 4-semialdehyde. Reaction R02291.
(3) L-Aspartate 4-semialdehyde <=> (2S,4S)-4-Hydroxy-2,3,4,5-tetrahydrodipicolinate. L-Aspartate 4-semialdehyde + Pyruvate <=> (2S,4S)-4-Hydroxy-2,3,4,5-tetrahydrodipicolinate + H2O (R10147, EC 4.3.3.7). Catalysed by 4-hydroxy-tetrahydrodipicolinate synthase: NI40_016220.
(4) (2S,4S)-4-Hydroxy-2,3,4,5-tetrahydrodipicolinate <=> 2,3,4,5-Tetrahydrodipicolinate. Reaction R04198 or R04199.
(5) 2,3,4,5-Tetrahydrodipicolinate <=> N-Succinyl-2-L-amino-6-oxoheptanedioate. Succinyl-CoA + 2,3,4,5-Tetrahydrodipicolinate + H2O <=> CoA + N-Succinyl-2-L-amino-6-oxoheptanedioate (R04365, EC 2.3.1.117). Catalysed by 2,3,4,5-tetrahydropyridine-2,6-dicarboxylate N-succinyltransferase: dapD (NI40_003850).
(6) N-Succinyl-2-L-amino-6-oxoheptanedioate <=> N-Succinyl-LL-2,6-diaminoheptanedioate. N-Succinyl-LL-2,6-diaminoheptanedioate + 2-Oxoglutarate <=> N-Succinyl-2-L-amino-6-oxoheptanedioate + L-Glutamate (R04475, EC 2.6.1.17). Catalysed by acetylornithine/N-succinyldiaminopimelate aminotransferase: argD (NI40_020500).
(7) N-Succinyl-LL-2,6-diaminoheptanedioate <=> LL-2,6-Diaminoheptanedioate. Reaction R02734.
(8) LL-2,6-Diaminoheptanedioate <=> meso-2,6-Diaminoheptanedioate (R02735, EC 5.1.1.7). Catalysed by diaminopimelate epimerase: dapF (NI40_021340).
(9) meso-2,6-Diaminoheptanedioate <=> L-Lysine. meso-2,6-Diaminoheptanedioate <=> L-Lysine + CO2 (R00451, EC 4.1.1.20). Catalysed by diaminopimelate decarboxylase: NI40_017965.

[Histidine biosynthesis, PRPP => histidine (module M00026, complete in this genome)]
(1) 5-Phospho-alpha-D-ribose 1-diphosphate <=> 1-(5-Phospho-D-ribosyl)-ATP. 1-(5-Phospho-D-ribosyl)-ATP + Diphosphate <=> ATP + 5-Phospho-alpha-D-ribose 1-diphosphate (R01071, EC 2.4.2.17). Catalysed by ATP phosphoribosyltransferase: hisG (NI40_014455).
(2) 1-(5-Phospho-D-ribosyl)-ATP <=> Phosphoribosyl-AMP. Reaction R04035.
(3) Phosphoribosyl-AMP <=> 5-(5-Phospho-D-ribosylaminoformimino)-1-(5-phosphoribosyl)-imidazole-4-carboxamide. Reaction R04037.
(4) 5-(5-Phospho-D-ribosylaminoformimino)-1-(5-phosphoribosyl)-imidazole-4-carboxamide <=> N-(5'-Phospho-D-1'-ribulosylformimino)-5-amino-1-(5''-phospho-D-ribosyl)-4-imidazolecarboxamide. Reaction R04640.
(5) N-(5'-Phospho-D-1'-ribulosylformimino)-5-amino-1-(5''-phospho-D-ribosyl)-4-imidazolecarboxamide <=> D-erythro-1-(Imidazol-4-yl)glycerol 3-phosphate. N-(5'-Phospho-D-1'-ribulosylformimino)-5-amino-1-(5''-phospho-D-ribosyl)-4-imidazolecarboxamide + L-Glutamine <=> D-erythro-1-(Imidazol-4-yl)glycerol 3-phosphate + 1-(5'-Phosphoribosyl)-5-amino-4-imidazolecarboxamide + L-Glutamate (R04558, EC 4.3.2.10). Catalysed by imidazole glycerol-phosphate synthase subunit HisF: NI40_014485; imidazole glycerol-phosphate synthase subunit HisH: hisH (NI40_014475).
(6) D-erythro-1-(Imidazol-4-yl)glycerol 3-phosphate <=> 3-(Imidazol-4-yl)-2-oxopropyl phosphate. Reaction R03457.
(7) 3-(Imidazol-4-yl)-2-oxopropyl phosphate <=> L-Histidinol phosphate. L-Histidinol phosphate + 2-Oxoglutarate <=> 3-(Imidazol-4-yl)-2-oxopropyl phosphate + L-Glutamate (R03243, EC 2.6.1.9). Catalysed by histidinol-phosphate aminotransferase: NI40_014465.
(8) L-Histidinol phosphate <=> L-Histidinol. Reaction R03013.
(9) L-Histidinol <=> L-Histidinal. L-Histidinol + NAD+ <=> L-Histidinal + NADH + H+ (R03012, EC 1.1.1.23). Catalysed by histidinol dehydrogenase: hisD (NI40_014460).
(10) L-Histidinal <=> L-Histidine. L-Histidinal + H2O + NAD+ <=> L-Histidine + NADH + H+ (R01163, EC 1.1.1.23). Catalysed by histidinol dehydrogenase: hisD.

[Ubiquinone biosynthesis, prokaryotes, chorismate (+ polyprenyl-PP) => ubiquinol (module M00117, complete in this genome)]
(1) Chorismate <=> 4-Hydroxybenzoate. 4-Hydroxybenzoate + Pyruvate <=> Chorismate (R01302, EC 4.1.3.40). Catalysed by chorismate lyase: ubiC (NI40_001210).
(2) 4-Hydroxybenzoate + all-trans-Polyprenyl diphosphate <=> 4-Hydroxy-3-polyprenylbenzoate. all-trans-Polyprenyl diphosphate + 4-Hydroxybenzoate <=> 4-Hydroxy-3-polyprenylbenzoate + Diphosphate (R05000, EC 2.5.1.39). Catalysed by 4-hydroxybenzoate polyprenyltransferase: ubiA (NI40_001215).
(3) 4-Hydroxy-3-polyprenylbenzoate <=> 2-Polyprenylphenol. 2-Polyprenylphenol + CO2 <=> 4-Hydroxy-3-polyprenylbenzoate (R04985, EC 4.1.1.98). Catalysed by 4-hydroxy-3-polyprenylbenzoate decarboxylase: NI40_021195.
(4) 2-Polyprenylphenol <=> 2-Polyprenyl-6-hydroxyphenol. Reaction R08768.
(5) 2-Polyprenyl-6-hydroxyphenol <=> 2-Polyprenyl-6-methoxyphenol. Reaction R08769.
(6) 2-Polyprenyl-6-methoxyphenol <=> 2-Methoxy-6-all-trans-polyprenyl-1,4-benzoquinol. Reaction R12658.
(7) 2-Methoxy-6-all-trans-polyprenyl-1,4-benzoquinol <=> 5-Methoxy-2-methyl-3-(all-trans-polyprenyl)benzene-1,4-diol. S-Adenosyl-L-methionine + 2-Methoxy-6-all-trans-polyprenyl-1,4-benzoquinol <=> S-Adenosyl-L-homocysteine + 5-Methoxy-2-methyl-3-(all-trans-polyprenyl)benzene-1,4-diol (R09737, EC 2.1.1.201). Catalysed by demethylmenaquinone methyltransferase / 2-methoxy-6-polyprenyl-1,4-benzoquinol methylase: ubiE (NI40_021235).
(8) 5-Methoxy-2-methyl-3-(all-trans-polyprenyl)benzene-1,4-diol <=> 3-Demethylubiquinol. 5-Methoxy-2-methyl-3-(all-trans-polyprenyl)benzene-1,4-diol + Reduced acceptor + Oxygen <=> 3-Demethylubiquinol + Acceptor + H2O (R12067, EC 1.14.99.60). Catalysed by 3-demethoxyubiquinol 3-hydroxylase: ubiF (NI40_005835).
(9) 3-Demethylubiquinol <=> Ubiquinol. Reaction R12657.

[C5 isoprenoid biosynthesis, non-mevalonate pathway (module M00096, complete in this genome)]
(1) D-Glyceraldehyde 3-phosphate + Pyruvate <=> 1-Deoxy-D-xylulose 5-phosphate. Pyruvate + D-Glyceraldehyde 3-phosphate <=> 1-Deoxy-D-xylulose 5-phosphate + CO2 (R05636, EC 2.2.1.7). Catalysed by 1-deoxy-D-xylulose-5-phosphate synthase: NI40_004575.
(2) 1-Deoxy-D-xylulose 5-phosphate <=> 2-C-Methyl-D-erythritol 4-phosphate. Reaction R05688.
(3) 2-C-Methyl-D-erythritol 4-phosphate <=> 4-(Cytidine 5'-diphospho)-2-C-methyl-D-erythritol. 2-C-Methyl-D-erythritol 4-phosphate + CTP <=> 4-(Cytidine 5'-diphospho)-2-C-methyl-D-erythritol + Diphosphate (R05633, EC 2.7.7.60). Catalysed by 2-C-methyl-D-erythritol 4-phosphate cytidylyltransferase: NI40_017615.
(4) 4-(Cytidine 5'-diphospho)-2-C-methyl-D-erythritol <=> 2-Phospho-4-(cytidine 5'-diphospho)-2-C-methyl-D-erythritol. 4-(Cytidine 5'-diphospho)-2-C-methyl-D-erythritol + ATP <=> 2-Phospho-4-(cytidine 5'-diphospho)-2-C-methyl-D-erythritol + ADP (R05634, EC 2.7.1.148). Catalysed by 4-diphosphocytidyl-2-C-methyl-D-erythritol kinase: NI40_013045.
(5) 2-Phospho-4-(cytidine 5'-diphospho)-2-C-methyl-D-erythritol <=> 2-C-Methyl-D-erythritol 2,4-cyclodiphosphate. 2-Phospho-4-(cytidine 5'-diphospho)-2-C-methyl-D-erythritol <=> 2-C-Methyl-D-erythritol 2,4-cyclodiphosphate + CMP (R05637, EC 4.6.1.12). Catalysed by 2-C-methyl-D-erythritol 2,4-cyclodiphosphate synthase: ispF (NI40_017610).
(6) 2-C-Methyl-D-erythritol 2,4-cyclodiphosphate <=> 1-Hydroxy-2-methyl-2-butenyl 4-diphosphate. Reaction R08689 or R10859.
(7) 1-Hydroxy-2-methyl-2-butenyl 4-diphosphate <=> Isopentenyl diphosphate. 1-Hydroxy-2-methyl-2-butenyl 4-diphosphate + 2 Reduced ferredoxin + 2 H+ <=> Isopentenyl diphosphate + 2 Oxidized ferredoxin + H2O (R05884, EC 1.17.7.4). Catalysed by 4-hydroxy-3-methylbut-2-en-1-yl diphosphate reductase: ispH (NI40_003280).
(8) Isopentenyl diphosphate <=> Dimethylallyl diphosphate. Reaction R01123.

[Molybdenum cofactor biosynthesis, GTP => molybdenum cofactor (module M00880, complete in this genome)]
(1) GTP <=> (8S)-3',8-Cyclo-7,8-dihydroguanosine 5'-triphosphate. GTP + S-Adenosyl-L-methionine + Reduced acceptor <=> (8S)-3',8-Cyclo-7,8-dihydroguanosine 5'-triphosphate + 5'-Deoxyadenosine + L-Methionine + Acceptor (R09394, EC 4.1.99.22). Catalysed by GTP 3',8-cyclase: moaA (NI40_006310).
(2) (8S)-3',8-Cyclo-7,8-dihydroguanosine 5'-triphosphate <=> Precursor Z. (8S)-3',8-Cyclo-7,8-dihydroguanosine 5'-triphosphate + H2O <=> Precursor Z + Diphosphate (R11372, EC 4.6.1.17). Catalysed by cyclic pyranopterin monophosphate synthase: moaC (NI40_006320).
(3) Precursor Z <=> Molybdopterin. Precursor Z + 2 Thiocarboxy-[sulfur-carrier protein] <=> Molybdopterin + 2 Sulfur-carrier protein (R09395, EC 2.8.1.12). Catalysed by molybdopterin synthase catalytic subunit: moaE (NI40_006330).
(4) Molybdopterin <=> Adenylated molybdopterin. ATP + Molybdopterin <=> Diphosphate + Adenylated molybdopterin (R09726, EC 2.7.7.75). Catalysed by molybdopterin adenylyltransferase: NI40_006315; molybdopterin adenylyltransferase: mogA (NI40_003220).
(5) Adenylated molybdopterin <=> Molybdoenzyme molybdenum cofactor. Adenylated molybdopterin + Molybdate <=> Molybdoenzyme molybdenum cofactor + AMP + H2O (R09735, EC 2.10.1.1). Catalysed by molybdopterin molybdotransferase: NI40_006590.

[UDP-MurNAc biosynthesis, Fru-6P => UDP-MurNAc (module M00995, complete in this genome)]
(1) D-Fructose 6-phosphate <=> D-Glucosamine 6-phosphate. Reaction R00768.
(2) D-Glucosamine 6-phosphate <=> alpha-D-Glucosamine 1-phosphate. alpha-D-Glucosamine 1-phosphate <=> D-Glucosamine 6-phosphate (R02060, EC 5.4.2.10). Catalysed by phosphoglucosamine mutase: glmM (NI40_019665).
(3) alpha-D-Glucosamine 1-phosphate <=> N-Acetyl-alpha-D-glucosamine 1-phosphate. Acetyl-CoA + alpha-D-Glucosamine 1-phosphate <=> CoA + N-Acetyl-alpha-D-glucosamine 1-phosphate (R05332, EC 2.3.1.157). Catalysed by bifunctional UDP-N-acetylglucosamine pyrophosphorylase / glucosamine-1-phosphate N-acetyltransferase: glmU (NI40_022195).
(4) N-Acetyl-alpha-D-glucosamine 1-phosphate <=> UDP-N-acetyl-alpha-D-glucosamine. UTP + N-Acetyl-alpha-D-glucosamine 1-phosphate <=> Diphosphate + UDP-N-acetyl-alpha-D-glucosamine (R00416, EC 2.7.7.23). Catalysed by bifunctional UDP-N-acetylglucosamine pyrophosphorylase / glucosamine-1-phosphate N-acetyltransferase: glmU.
(5) UDP-N-acetyl-alpha-D-glucosamine <=> UDP-N-acetyl-3-(1-carboxyvinyl)-D-glucosamine. Reaction R00660.
(6) UDP-N-acetyl-3-(1-carboxyvinyl)-D-glucosamine <=> UDP-N-acetylmuramate. UDP-N-acetylmuramate + NAD+ <=> UDP-N-acetyl-3-(1-carboxyvinyl)-D-glucosamine + NADH + H+ (R03191, EC 1.3.1.98). Catalysed by UDP-N-acetylmuramate dehydrogenase: murB (NI40_021125). Alternatively: UDP-N-acetylmuramate + NADP+ <=> UDP-N-acetyl-3-(1-carboxyvinyl)-D-glucosamine + NADPH + H+ (R03192, EC 1.3.1.98). Catalysed by UDP-N-acetylmuramate dehydrogenase: murB.

[Coenzyme A biosynthesis, pantothenate => CoA (module M00120, complete in this genome)]
(1) Pantothenate <=> D-4'-Phosphopantothenate. Reaction R03018.
(2) D-4'-Phosphopantothenate <=> (R)-4'-Phosphopantothenoyl-L-cysteine. CTP + D-4'-Phosphopantothenate + L-Cysteine <=> CMP + Diphosphate + (R)-4'-Phosphopantothenoyl-L-cysteine (R04231, EC 6.3.2.5). Catalysed by phosphopantothenoylcysteine decarboxylase / phosphopantothenate---cysteine ligase: NI40_000460.
(3) (R)-4'-Phosphopantothenoyl-L-cysteine <=> Pantetheine 4'-phosphate. (R)-4'-Phosphopantothenoyl-L-cysteine <=> Pantetheine 4'-phosphate + CO2 (R03269, EC 4.1.1.36). Catalysed by phosphopantothenoylcysteine decarboxylase / phosphopantothenate---cysteine ligase: NI40_000460.
(4) Pantetheine 4'-phosphate <=> Dephospho-CoA. ATP + Pantetheine 4'-phosphate <=> Diphosphate + Dephospho-CoA (R03035, EC 2.7.7.3). Catalysed by pantetheine-phosphate adenylyltransferase: coaD (NI40_000485).
(5) Dephospho-CoA <=> CoA. ATP + Dephospho-CoA <=> ADP + CoA (R00130, EC 2.7.1.24). Catalysed by dephospho-CoA kinase: coaE (NI40_003575).

[Biotin biosynthesis, pimeloyl-ACP/CoA => biotin (module M00123, complete in this genome)]
(1) Pimeloyl-[acyl-carrier protein] <=> 8-Amino-7-oxononanoate. Pimeloyl-[acyl-carrier protein] + L-Alanine <=> 8-Amino-7-oxononanoate + Acyl-carrier protein + CO2 (R10124, EC 2.3.1.47). Catalysed by 8-amino-7-oxononanoate synthase: NI40_006280.
(2) New starting compound: Pimeloyl-CoA <=> 8-Amino-7-oxononanoate. Pimeloyl-CoA + L-Alanine <=> 8-Amino-7-oxononanoate + CoA + CO2 (R03210, EC 2.3.1.47). Catalysed by 8-amino-7-oxononanoate synthase: NI40_006280.
(3) 8-Amino-7-oxononanoate <=> 7,8-Diaminononanoate. S-Adenosyl-L-methionine + 8-Amino-7-oxononanoate <=> S-Adenosyl-4-methylthio-2-oxobutanoate + 7,8-Diaminononanoate (R03231, EC 2.6.1.62). Catalysed by adenosylmethionine---8-amino-7-oxononanoate aminotransferase: NI40_006270.
(4) 7,8-Diaminononanoate <=> Dethiobiotin. Reaction R03182.
(5) Dethiobiotin <=> Biotin. Dethiobiotin + Sulfur donor + 2 S-Adenosyl-L-methionine + 2 e- + 2 H+ <=> Biotin + 2 L-Methionine + 2 5'-Deoxyadenosine (R01078, EC 2.8.1.6). Catalysed by biotin synthase: NI40_006275.

[Pyridoxal phosphate biosynthesis, erythrose-4P => pyridoxal-P (module M00124, complete in this genome)]
(1) D-Erythrose 4-phosphate <=> 4-Phospho-D-erythronate. D-Erythrose 4-phosphate + NAD+ + H2O <=> 4-Phospho-D-erythronate + NADH + H+ (R01825, EC 1.2.1.72). Catalysed by D-erythrose 4-phosphate dehydrogenase: gapA (NI40_018270).
(2) 4-Phospho-D-erythronate <=> 2-Oxo-3-hydroxy-4-phosphobutanoate. Reaction R04210.
(3) 2-Oxo-3-hydroxy-4-phosphobutanoate <=> O-Phospho-4-hydroxy-L-threonine. O-Phospho-4-hydroxy-L-threonine + 2-Oxoglutarate <=> 2-Oxo-3-hydroxy-4-phosphobutanoate + L-Glutamate (R05085, EC 2.6.1.52). Catalysed by phosphoserine aminotransferase: NI40_007110.
(4) O-Phospho-4-hydroxy-L-threonine <=> 2-Amino-3-oxo-4-phosphonooxybutyrate. O-Phospho-4-hydroxy-L-threonine + NAD+ <=> 2-Amino-3-oxo-4-phosphonooxybutyrate + NADH + H+ (R05681, EC 1.1.1.262). Catalysed by 4-hydroxythreonine-4-phosphate dehydrogenase: pdxA (NI40_003335).
(5) 2-Amino-3-oxo-4-phosphonooxybutyrate <=> 3-Amino-2-oxopropyl phosphate. 2-Amino-3-oxo-4-phosphonooxybutyrate <=> 3-Amino-2-oxopropyl phosphate + CO2 (R07406, EC 1.1.1.262). Catalysed by 4-hydroxythreonine-4-phosphate dehydrogenase: pdxA.
(6) 3-Amino-2-oxopropyl phosphate <=> Pyridoxine phosphate. Reaction R05838.
(7) Pyridoxine phosphate <=> Pyridoxal phosphate. Reaction R00278.

[Glycine cleavage system (module M00621, complete in this genome)]
(1) Glycine + Lipoylprotein <=> [Protein]-S8-aminomethyldihydrolipoyllysine + CO2 (R03425, EC 1.4.4.2). Catalysed by glycine cleavage system P protein (glycine dehydrogenase): NI40_018185.
(2) [Protein]-S8-aminomethyldihydrolipoyllysine + Tetrahydrofolate <=> Dihydrolipoylprotein + 5,10-Methylenetetrahydrofolate + Ammonia (R04125, EC 2.1.2.10). Catalysed by glycine cleavage system T protein (aminomethyltransferase): gcvT (NI40_018195).
(3) Dihydrolipoylprotein <=> Lipoylprotein. Dihydrolipoylprotein + NAD+ <=> Lipoylprotein + NADH + H+ (R03815, EC 1.8.1.4). Catalysed by dihydrolipoyl dehydrogenase: NI40_003645.
(4) From the substrate of step 2: Glycine + Tetrahydrofolate <=> Ammonia + 5,10-Methylenetetrahydrofolate. Glycine + Tetrahydrofolate + NAD+ <=> 5,10-Methylenetetrahydrofolate + Ammonia + CO2 + NADH + H+ (R01221, EC 1.4.1.27). Catalysed by glycine cleavage system P protein (glycine dehydrogenase): NI40_018185; dihydrolipoyl dehydrogenase: NI40_003645; glycine cleavage system T protein (aminomethyltransferase): gcvT; glycine cleavage system H protein: NI40_018190.

[Pyruvate oxidation, pyruvate => acetyl-CoA (module M00307, complete in this genome)]
(1) Pyruvate + Thiamin diphosphate => 2-(alpha-Hydroxyethyl)thiamine diphosphate. Pyruvate + Thiamin diphosphate <=> 2-(alpha-Hydroxyethyl)thiamine diphosphate + CO2 (R00014, EC 1.2.4.1, 2.2.1.6). Catalysed by pyruvate dehydrogenase E1 component: aceE (NI40_003635); acetolactate synthase I/III small subunit: NI40_000140, ilvH (NI40_003460); acetolactate synthase II small subunit: ilvM (NI40_021520).
(2) 2-(alpha-Hydroxyethyl)thiamine diphosphate + Enzyme N6-(lipoyl)lysine <=> [Dihydrolipoyllysine-residue acetyltransferase] S-acetyldihydrolipoyllysine + Thiamin diphosphate (R03270, EC 1.2.4.1). Catalysed by pyruvate dehydrogenase E1 component: aceE.
(3) [Dihydrolipoyllysine-residue acetyltransferase] S-acetyldihydrolipoyllysine => Acetyl-CoA + Enzyme N6-(dihydrolipoyl)lysine. Acetyl-CoA + Enzyme N6-(dihydrolipoyl)lysine <=> CoA + [Dihydrolipoyllysine-residue acetyltransferase] S-acetyldihydrolipoyllysine (R02569, EC 2.3.1.12). Catalysed by pyruvate dehydrogenase E2 component (dihydrolipoyllysine-residue acetyltransferase): aceF (NI40_003640).
  Alternative to steps 1-3: Pyruvate <=> Acetyl-CoA. Pyruvate + CoA + NAD+ <=> Acetyl-CoA + CO2 + NADH + H+ (R00209, EC 1.2.1.104). Catalysed by pyruvate dehydrogenase E1 component: aceE; dihydrolipoyl dehydrogenase: NI40_003645; pyruvate dehydrogenase E2 component (dihydrolipoyllysine-residue acetyltransferase): aceF. Alternatively: 2 Reduced ferredoxin + Acetyl-CoA + CO2 + 2 H+ <=> 2 Oxidized ferredoxin + Pyruvate + CoA (R01196, EC 1.2.7.1). Catalysed by pyruvate-ferredoxin/flavodoxin oxidoreductase: NI40_011970. Alternatively: Pyruvate + CoA + Oxidized flavodoxin <=> Acetyl-CoA + CO2 + Reduced flavodoxin (R10866, EC 1.2.8.1). Catalysed by pyruvate-ferredoxin/flavodoxin oxidoreductase: NI40_011970.
(4) Enzyme N6-(dihydrolipoyl)lysine <=> Enzyme N6-(lipoyl)lysine. Reaction R07618 (NI40_003645), as in step 3 of module M00011.

[Aerobactin biosynthesis, lysine => aerobactin (module M00918, complete in this genome)]
(1) L-Lysine <=> N6-Hydroxy-L-lysine. L-Lysine + Oxygen + NADPH + H+ <=> N6-Hydroxy-L-lysine + NADP+ + H2O (R00448, EC 1.14.13.59). Catalysed by lysine N6-hydroxylase: NI40_014285.
(2) N6-Hydroxy-L-lysine <=> N6-Acetyl-N6-hydroxy-L-lysine. Acetyl-CoA + N6-Hydroxy-L-lysine <=> CoA + N6-Acetyl-N6-hydroxy-L-lysine (R03168, EC 2.3.1.102). Catalysed by acetyl CoA:N6-hydroxylysine acetyl transferase: NI40_014275.
(3) N6-Acetyl-N6-hydroxy-L-lysine + Citrate <=> N2-Citryl-N6-acetyl-N6-hydroxy-L-lysine. Citrate + N6-Acetyl-N6-hydroxy-L-lysine + ATP <=> N2-Citryl-N6-acetyl-N6-hydroxy-L-lysine + AMP + Diphosphate (R10090, EC 6.3.2.38). Catalysed by N2-citryl-N6-acetyl-N6-hydroxylysine synthase: NI40_014270.
(4) N2-Citryl-N6-acetyl-N6-hydroxy-L-lysine <=> Aerobactin. N2-Citryl-N6-acetyl-N6-hydroxy-L-lysine + N6-Acetyl-N6-hydroxy-L-lysine + ATP <=> Aerobactin + AMP + Diphosphate (R10091, EC 6.3.2.39). Catalysed by aerobactin synthase: NI40_014280.

[Tryptophan biosynthesis, chorismate => tryptophan (module M00023, complete in this genome)]
(1) Chorismate <=> Anthranilate. Chorismate + Ammonia <=> Anthranilate + Pyruvate + H2O (R00985, EC 4.1.3.27). Catalysed by anthranilate synthase component I: NI40_012685. Alternatively: Chorismate + L-Glutamine <=> Anthranilate + Pyruvate + L-Glutamate (R00986, EC 4.1.3.27). Catalysed by anthranilate synthase component I: NI40_012685.
(2) Anthranilate <=> N-(5-Phospho-D-ribosyl)anthranilate. Reaction R01073.
(3) N-(5-Phospho-D-ribosyl)anthranilate <=> 1-(2-Carboxyphenylamino)-1-deoxy-D-ribulose 5-phosphate. Reaction R03509.
(4) 1-(2-Carboxyphenylamino)-1-deoxy-D-ribulose 5-phosphate <=> Indoleglycerol phosphate. Reaction R03508.
(5) Indoleglycerol phosphate <=> L-Tryptophan. L-Serine + Indoleglycerol phosphate <=> L-Tryptophan + D-Glyceraldehyde 3-phosphate + H2O (R02722, EC 4.2.1.20). Catalysed by tryptophan synthase alpha chain: NI40_012705.

[Phenylalanine biosynthesis, chorismate => phenylpyruvate => phenylalanine (module M00024, complete in this genome)]
(1) Chorismate <=> Prephenate (R01715, EC 5.4.99.5). Catalysed by chorismate mutase / prephenate dehydratase: pheA (NI40_016830); chorismate mutase / prephenate dehydrogenase: tyrA (NI40_016840).
(2) Prephenate <=> Phenylpyruvate. Prephenate <=> Phenylpyruvate + H2O + CO2 (R01373, EC 4.2.1.51). Catalysed by chorismate mutase / prephenate dehydratase: pheA.
(3) Phenylpyruvate <=> L-Phenylalanine. L-Phenylalanine + 2-Oxoglutarate <=> Phenylpyruvate + L-Glutamate (R00694, EC 2.6.1.1, 2.6.1.57, 2.6.1.9). Catalysed by aspartate aminotransferase: NI40_007210; histidinol-phosphate aminotransferase: NI40_014465; aromatic-amino-acid transaminase: NI40_001475.

[Tyrosine biosynthesis, chorismate => HPP => tyrosine (module M00025, complete in this genome)]
(1) Chorismate <=> Prephenate. Reaction R01715 (pheA, tyrA), as in step 1 of module M00024.
(2) Prephenate <=> 3-(4-Hydroxyphenyl)pyruvate. Prephenate + NAD+ <=> 3-(4-Hydroxyphenyl)pyruvate + CO2 + NADH + H+ (R01728, EC 1.3.1.12). Catalysed by chorismate mutase / prephenate dehydrogenase: tyrA.
(3) 3-(4-Hydroxyphenyl)pyruvate <=> L-Tyrosine. L-Tyrosine + 2-Oxoglutarate <=> 3-(4-Hydroxyphenyl)pyruvate + L-Glutamate (R00734, EC 2.6.1.1, 2.6.1.57, 2.6.1.9). Catalysed by aspartate aminotransferase: NI40_007210; histidinol-phosphate aminotransferase: NI40_014465; aromatic-amino-acid transaminase: NI40_001475.

[Ornithine biosynthesis, glutamate => ornithine (module M00028, complete in this genome)]
(1) L-Glutamate <=> N-Acetyl-L-glutamate. Acetyl-CoA + L-Glutamate <=> CoA + N-Acetyl-L-glutamate (R00259, EC 2.3.1.1). Catalysed by amino-acid N-acetyltransferase: NI40_017860.
(2) N-Acetyl-L-glutamate <=> N-Acetyl-L-glutamate 5-phosphate. Reaction R02649.
(3) N-Acetyl-L-glutamate 5-phosphate <=> N-Acetyl-L-glutamate 5-semialdehyde. Reaction R03443.
(4) N-Acetyl-L-glutamate 5-semialdehyde <=> N-Acetylornithine. N-Acetylornithine + 2-Oxoglutarate <=> N-Acetyl-L-glutamate 5-semialdehyde + L-Glutamate (R02283, EC 2.6.1.11). Catalysed by acetylornithine/N-succinyldiaminopimelate aminotransferase: argD.
(5) N-Acetylornithine <=> L-Ornithine. N-Acetylornithine + H2O <=> Acetate + L-Ornithine (R00669, EC 3.5.1.16). Catalysed by acetylornithine deacetylase: NI40_021630.

[Pantothenate biosynthesis, valine/L-aspartate => pantothenate (module M00119, complete in this genome)]
(1) L-Valine <=> 3-Methyl-2-oxobutanoic acid. L-Valine + 2-Oxoglutarate <=> 3-Methyl-2-oxobutanoic acid + L-Glutamate (R01214, EC 2.6.1.42). Catalysed by branched-chain amino acid aminotransferase: NI40_021515.
(2) 3-Methyl-2-oxobutanoic acid <=> 2-Dehydropantoate. 5,10-Methylenetetrahydrofolate + 3-Methyl-2-oxobutanoic acid + H2O <=> Tetrahydrofolate + 2-Dehydropantoate (R01226, EC 2.1.2.11). Catalysed by 3-methyl-2-oxobutanoate hydroxymethyltransferase: panB (NI40_003735).
(3) 2-Dehydropantoate <=> (R)-Pantoate. Reaction R02472.
(4) New starting compound: L-Aspartate <=> beta-Alanine. Reaction R00489.
(5) (R)-Pantoate + beta-Alanine <=> Pantothenate. ATP + (R)-Pantoate + beta-Alanine <=> AMP + Diphosphate + Pantothenate (R02473, EC 6.3.2.1). Catalysed by pantoate--beta-alanine ligase: panC (NI40_003730).

[Und-P-alpha-L-Ara4N biosynthesis, UDP-Glc => UDP-L-Ara4FN => Und-P-alpha-L-Ara4N (module M00761, complete in this genome)]
(1) UDP-glucose <=> UDP-glucuronate. Reaction R00286.
(2) UDP-glucuronate <=> UDP-L-Ara4O. Reaction R07658.
(3) UDP-L-Ara4O <=> UDP-L-Ara4N. UDP-L-Ara4O + L-Glutamate <=> UDP-L-Ara4N + 2-Oxoglutarate (R07659, EC 2.6.1.87). Catalysed by UDP-4-amino-4-deoxy-L-arabinose-oxoglutarate aminotransferase: NI40_020920.
(4) UDP-L-Ara4N <=> UDP-L-Ara4FN. Reaction R07660.
(5) UDP-L-Ara4FN <=> Undecaprenyl phosphate alpha-L-Ara4FN. UDP-L-Ara4FN + di-trans,poly-cis-Undecaprenyl phosphate <=> Undecaprenyl phosphate alpha-L-Ara4FN + UDP (R07661, EC 2.4.2.53). Catalysed by undecaprenyl-phosphate 4-deoxy-4-formamido-L-arabinose transferase: NI40_020915.
